One subsystem of Genome-scale metabolic model for hepatocytes, iHepatocytes2322 (RyanYip-Kat/scCompass), a genome-scale metabolic model of an organism or community that the file does not name: 9 reactions.

- H2O + PPi => 2 Pi in the endoplasmic reticulum. HMR_3975 (EC 3.6.1.1), no gene assigned.
- H2O + PPi => 2 Pi in the cytosol. HMR_3977 (EC 3.6.1.1), no gene assigned.
- H2O + PPi => 2 Pi in the compartment p. HMR_3979 (EC 3.6.1.1), no gene assigned.
- FADH2 + ubiquinone <=> FAD + ubiquinol in the mitochondrion. HMR_6911 (EC 1.5.5.1), no gene assigned.
- H2O + PPi => 2 Pi in the mitochondrion. HMR_6912 (EC 3.6.1.1), no gene assigned.
- ADP [mitochondrion] + 4 H+ [cytosol] + Pi [mitochondrion] => ATP [mitochondrion] + 4 H+ [mitochondrion] + H2O [mitochondrion]. HMR_6916 (EC 3.6.1.3, 3.6.1.5, 3.6.3.1, 3.6.3.10, 3.6.3.14, 3.6.3.8, 3.6.3.9, 3.6.4.3, 3.6.4.4, 3.6.4.6, 3.6.4.12, 3.6.4.13), no gene assigned.
- 5 H+ [mitochondrion] + NADH [mitochondrion] + ubiquinone [mitochondrion] => 4 H+ [cytosol] + NAD+ [mitochondrion] + ubiquinol [mitochondrion]. HMR_6921 (EC 1.6.5.3), no gene assigned.
- 4 ferrocytochrome C [mitochondrion] + 8 H+ [mitochondrion] + O2 [mitochondrion] => 4 ferricytochrome C [mitochondrion] + 4 H+ [cytosol] + 2 H2O [mitochondrion]. HMR_6914 (EC 1.9.3.1), no gene assigned.
- 2 ferricytochrome C [mitochondrion] + 2 H+ [mitochondrion] + ubiquinol [mitochondrion] => 2 ferrocytochrome C [mitochondrion] + 4 H+ [cytosol] + ubiquinone [mitochondrion]. HMR_6918 (EC 1.10.2.2), no gene assigned.

Subsystem: Oxidative phosphorylation